One subsystem of AGORA2 Bacillus cereus MSX A12, a genome-scale metabolic model of Bacillus cereus MSX A12, version 2.01: 24 reactions and 51 genes.

1. aldehyde dehydrogenase (aminoacetaldehyde, nad[c]), EC 1.2.1.3
   Aminoacetaldehyde + H2O + NAD+ <-> Glycine + 2 H+ + NADH  (cytosol)
   Genes: WP_000716451.1 or WP_000116810.1 or II7_RS14630

2. (R)-Acetoin racemase
   (R)-Acetoin <-> (S)-Acetoin  (cytosol)
   Genes: WP_000589966.1 or II7_RS02370

3. 2-Oxogluterate synthase, EC 1.2.4.2, 1.8.1.4, 2.3.1.61
   CO2 + NADH + Succinyl-CoA -> 2-Oxoglutarate + CoA + NAD+  (cytosol)
   Genes: II7_RS14730 or II7_RS14735

4. alcohol dehydrogenase (glycerol), EC 1.1.1.1
   D-Glyceraldehyde + H+ + NADH <-> Glycerol + NAD+  (cytosol)
   Genes: II7_RS06060 or WP_001158497.1 or II7_RS08560 or WP_000644320.1 or II7_RS10175 or WP_000437340.1 or WP_000546064.1 or II7_RS19385 or WP_000645253.1

5. alcohol dehydrogenase (butanol), EC 1.1.1.-
   butanol + NAD+ <-> Butanal + H+ + NADH  (cytosol)
   Genes: unknown gene and (WP_001179083.1 or II7_RS03055)

6. Lactaldehyde Dehydrogenase, EC 1.2.1.22
   H2O + (S)-lactaldehyde + NAD+ -> 2 H+ + L-lactate + NADH  (cytosol)
   Genes: II7_RS05805 and II7_RS05805

7. S lactate acetaldehyde lyase formate forming
   L-lactate -> Acetaldehyde + Formate  (cytosol)
   Genes: II7_RS11910

8. acetaldehyde dehydrogenase (acetylating), EC 1.2.1.10
   Acetaldehyde + CoA + NAD+ <-> Acetyl-CoA + H+ + NADH  (cytosol)
   Genes: II7_RS19385

9. Acetyl-CoA:carbon-dioxide ligase (ADP-forming), EC 6.4.1.2
   Acetyl-CoA + Carboxybiotin-carboxyl-carrier protein -> Holocarboxylase (biotin covalent bound to Lys residue of apoC) + Malonyl-CoA  (cytosol)
   Genes: II7_RS20475 and II7_RS20480

10. phosphotransacetylase, EC 2.3.1.8
   Acetyl-CoA + phosphate <-> Acetyl phosphate + CoA  (cytosol)
   Genes: WP_000067214.1 or II7_RS22825

11. acetate kinase, EC 2.7.2.1
   Acetate + ATP <-> Acetyl phosphate + ADP  (cytosol)
   Genes: II7_RS20690 or WP_000034576.1

12. L-Lactate dehydrogenase, irreversible
   2 Ferricytochrome c + L-lactate -> 2 Ferrocytochrome C + 2 H+ + Pyruvate  (cytosol)
   Genes: II7_RS11785 or II7_RS21860 or WP_000715337.1 or WP_000820657.1 or II7_RS23985 or WP_000715326.1

13. 2-aceto-2-hydroxybutanoate synthase, EC 2.2.1.6
   2-Oxobutanoate + H+ + Pyruvate -> (S)-2-Aceto-2-hydroxybutanoate + CO2  (cytosol)
   Genes: WP_000642323.1 or WP_000103498.1 or WP_000437844.1 or WP_000019906.1 or WP_000095851.1

14. D-Lactate Dehydrogenase, EC 1.1.1.28
   D-lactate + NAD+ <-> H+ + NADH + Pyruvate  (cytosol)

15. pyruvate formate lyase, EC 2.3.1.54
   CoA + Pyruvate -> Acetyl-CoA + Formate  (cytosol)
   Genes: II7_RS18555 or II7_RS18550

16. pyruvate oxidase, EC 1.2.2.2
   H2O + Pyruvate + Ubiquinone-8 -> Acetate + CO2 + Ubiquinol-8  (cytosol)
   Genes: II7_RS09600

17. pyruvate decarboxylase, EC 4.1.1.1
   H+ + Pyruvate -> Acetaldehyde + CO2  (cytosol)
   Genes: II7_RS09185 or II7_RS09185

18. pyruvate oxidase, EC 1.2.3.3
   H+ + O2 + phosphate + Pyruvate -> Acetyl phosphate + CO2 + Hydrogen peroxide  (cytosol)
   Genes: WP_000467231.1

19. L-Lactate dehydrogenase (ubiquinone), EC 1.1.2.3
   L-lactate + Ubiquinone-8 -> Pyruvate + Ubiquinol-8  (cytosol)
   Genes: WP_000715326.1 or II7_RS23985 or WP_000715337.1 or WP_000820657.1 or II7_RS21860 or II7_RS11785

20. L-Lactate dehydrogenase (menaquinone), EC 1.1.2.3
   L-lactate + Menaquinone 8 -> Menaquinol 8 + Pyruvate  (cytosol)
   Genes: II7_RS21860 or II7_RS11785 or WP_000820657.1 or WP_000715337.1 or II7_RS23985 or WP_000715326.1

21. Malic Enzyme (NADP), EC 1.1.1.40
   L-malate + NADP+ -> CO2 + NADPH + Pyruvate  (cytosol)
   Genes: II7_RS20490

22. Methylglyoxal Synthase, EC 4.2.3.3
   Dihydroxyacetone phosphate -> methylglyoxal + phosphate  (cytosol)
   Genes: II7_RS13355 or WP_000684765.1

23. Lactoylglutathione Lyase, EC 4.4.1.5
   Reduced glutathione + methylglyoxal -> (R)-S-lactoylglutathionate(1-)  (cytosol)
   Genes: WP_014297665.1 or II7_RS27555 or II7_RS16910 or II7_RS05750 or WP_001177812.1

24. Hydroxyacylglutathione Hydrolase, EC 3.1.2.6
   H2O + (R)-S-lactoylglutathionate(1-) -> Reduced glutathione + H+ + D-lactate  (cytosol)
   Genes: II7_RS00625

Subsystem: Pyruvate metabolism